# Cardiolipin Biosynthesis CL(i-12:0/a-21:0/a-17:0/i-22:0) (SMP0050483, PW051391)

Organism: Homo sapiens
Category: Disease

## Summary
Cardiolipin (CL) is an important component of the inner mitochondrial membrane where it constitutes about 20% of the total lipid composition. It is essential for the optimal function of numerous enzymes that are involved in mitochondrial energy metabolism. (Wikipedia) Cardiolipin biosynthesis occurs mainly in the mitochondria, but there also exists an alternative synthesis route for CDP-diacylglycerol that takes place in the endoplasmic reticulum. This second route may supplement this pathway. All membrane-localized enzymes are coloured dark green in the image. First, dihydroxyacetone phosphate (or glycerone phosphate) from glycolysis is used by the cytosolic enzyme glycerol-3-phosphate dehydrogenase [NAD(+)] to synthesize sn-glycerol 3-phosphate. Second, the mitochondrial outer membrane enzyme glycerol-3-phosphate acyltransferase esterifies an acyl-group to the sn-1 position of sn-glycerol 3-phosphate to form 1-acyl-sn-glycerol 3-phosphate (lysophosphatidic acid or LPA). Third, the enzyme 1-acyl-sn-glycerol-3-phosphate acyltransferase converts LPA into phosphatidic acid (PA or 1,2-diacyl-sn-glycerol 3-phosphate) by esterifying an acyl-group to the sn-2 position of the glycerol backbone. PA is then transferred to the inner mitochondrial membrane to continue cardiolipin synthesis. Fourth, magnesium-dependent phosphatidate cytidylyltransferase catalyzes the conversion of PA into CDP-diacylglycerol. Fifth, CDP-diacylglycerol--glycerol-3-phosphate 3-phosphatidyltransferase synthesizes phosphatidylglycerophosphate (PGP). Sixth, phosphatidylglycerophosphatase and protein-tyrosine phosphatase dephosphorylates PGP to form phosphatidylglycerol (PG). Last, cardiolipin synthase catalyzes the synthesis of cardiolipin by transferring a phosphatidyl group from a second CDP-diacylglycerol to PG. It requires a divalent metal cation cofactor. Newly synthesized cardiolipins undergo remodeling, a process carried out by the enzyme tafazzin. A mutated tafazzin gene disrupts this post-synthetic remodeling and causes Barth syndrome (BTHS), an X-linked human disease (PMID: 16973164). BTHS patients seem to lack acyl specificity and consequently, many potential cardiolipin species can exist (PMID: 16226238).

## Proteins
Phosphatidate cytidylyltransferase 2 (CDS2, O95674); Cardiolipin synthase (CRLS1, Q9UJA2); CDP-diacylglycerol--glycerol-3-phosphate 3-phosphatidyltransferase, mitochondrial (PGS1, Q32NB8); Glycerol-3-phosphate acyltransferase 1, mitochondrial (GPAM, Q9HCL2); Glycerol-3-phosphate dehydrogenase [NAD(+)], cytoplasmic (GPD1, P21695); Phosphatidylglycerophosphatase and protein-tyrosine phosphatase 1 (PTPMT1, Q8WUK0); 1-acyl-sn-glycerol-3-phosphate acyltransferase epsilon (AGPAT5, Q9NUQ2)

## Metabolites
Anteisoheneicosanoyl-CoA; CDP-DG(a-17:0/i-22:0); CDP-DG(i-12:0/a-21:0); CL(i-12:0/a-21:0/a-17:0/i-22:0); Coenzyme A; Cytidine monophosphate; Cytidine triphosphate; Dihydroxyacetone phosphate; Glycerol 3-phosphate; Hydrogen Ion; Isododecanoyl-CoA; LPA(i-12:0/0:0); NAD; NADH; PA(i-12:0/a-21:0); PG(i-12:0/a-21:0); PGP(i-12:0/a-21:0); Phosphate; Pyrophosphate; Water

## Reactions
1. NADH + Dihydroxyacetone phosphate + Hydrogen Ion => NAD + Glycerol 3-phosphate; catalyst: Glycerol-3-phosphate dehydrogenase [NAD(+)], cytoplasmic (GPD1)
2. Isododecanoyl-CoA + Glycerol 3-phosphate => Coenzyme A + LPA(i-12:0/0:0); catalyst: Glycerol-3-phosphate acyltransferase 1, mitochondrial (GPAM)
3. LPA(i-12:0/0:0) + Anteisoheneicosanoyl-CoA => Coenzyme A + PA(i-12:0/a-21:0); catalyst: 1-acyl-sn-glycerol-3-phosphate acyltransferase epsilon (AGPAT5)
4. Cytidine triphosphate + PA(i-12:0/a-21:0) => CDP-DG(i-12:0/a-21:0) + Pyrophosphate; catalyst: Phosphatidate cytidylyltransferase 2 (CDS2); EC 2.7.7.41
5. CDP-DG(i-12:0/a-21:0) + Glycerol 3-phosphate => Cytidine monophosphate + PGP(i-12:0/a-21:0); catalyst: CDP-diacylglycerol--glycerol-3-phosphate 3-phosphatidyltransferase, mitochondrial (PGS1); EC 2.7.8.5
6. Water + PGP(i-12:0/a-21:0) => Phosphate + PG(i-12:0/a-21:0); catalyst: Phosphatidylglycerophosphatase and protein-tyrosine phosphatase 1 (PTPMT1)
7. CDP-DG(a-17:0/i-22:0) + PG(i-12:0/a-21:0) => Cytidine monophosphate + CL(i-12:0/a-21:0/a-17:0/i-22:0); catalyst: Cardiolipin synthase (CRLS1)

## Linked pathways
Glycolysis via Dihydroxyacetone phosphate

## References
PMID 16678169, PMID 21173190, PMID 22409430, PMID 18238778, PMID 16460752, PMID 24549054, PMID 7772607, PMID 14702039, PMID 17974005